KBase model GCF_001046955.1: Reactions with no subsystem (part 2 of 2)
Organism: Marinovum algicola DG 898
211 reactions and 257 genes.

- NADPH + H+ + 8-methyl-3-oxo-decanoyl-ACP ⇌ NADP + 8-methyl-3-hydroxy-decanoyl-ACP in the cytosol. 8-methyl-3-oxo-decanoyl-ACP:NADP+ oxidoreductase (EC 1.1.1.0), encoded by MALG_RS20545 and MALG_RS24965 and MALG_RS03665 and MALG_RS19135 and MALG_RS18290 and MALG_RS19445 and MALG_RS18605 and MALG_RS04730 and MALG_RS20590 and MALG_RS18770 and MALG_RS04685 and MALG_RS15060 and MALG_RS10440.
- 8-methyl-3-hydroxy-decanoyl-ACP → H2O + 8-methyl-trans-dec-2-enoyl-ACP in the cytosol. 8-methyl-3-hydroxy-decanoyl-ACP hydro-lyase (EC 4.2.1.0), no gene assigned.
- NADH + H+ + 8-methyl-trans-dec-2-enoyl-ACP → NAD + 8-methyl-decanoyl-ACP in the cytosol. 8-methyl-trans-dec-2-enoyl-ACP:NAD+ oxidoreductase (A-specific) (EC 1.3.1.0), encoded by MALG_RS07620 and MALG_RS14160.
- Malonyl-acyl-carrierprotein- + 8-methyl-decanoyl-ACP → CO2 + ACP + 10-methyl-3-oxo-dodecanoyl-ACP in the cytosol. 8-methyl-decanoyl-ACP:malonyl-[acyl-carrier-protein] C-acyltransferase (decarboxylating) (EC 2.3.1.0), encoded by MALG_RS10430 and MALG_RS09215.
- NADPH + H+ + 10-methyl-3-oxo-dodecanoyl-ACP ⇌ NADP + 10-methyl-3-hydroxy-dodecanoyl-ACP in the cytosol. 10-methyl-3-oxo-dodecanoyl-ACP:NADP+ oxidoreductase (EC 1.1.1.0), encoded by MALG_RS24965 and MALG_RS20545 and MALG_RS03665 and MALG_RS19135 and MALG_RS18290 and MALG_RS19445 and MALG_RS18605 and MALG_RS20590 and MALG_RS04730 and MALG_RS18770 and MALG_RS04685 and MALG_RS15060 and MALG_RS10440.
- 10-methyl-3-hydroxy-dodecanoyl-ACP → H2O + 10-methyl-trans-dodec-2-enoyl-ACP in the cytosol. 10-methyl-3-hydroxy-dodecanoyl-ACP hydro-lyase (EC 4.2.1.0), no gene assigned.
- NADH + H+ + 10-methyl-trans-dodec-2-enoyl-ACP → NAD + 10-methyl-dodecanoyl-ACP in the cytosol. 10-methyl-trans-dodec-2-enoyl-ACP:NAD+ oxidoreductase (A-specific) (EC 1.3.1.0), encoded by MALG_RS07620 and MALG_RS14160.
- Malonyl-acyl-carrierprotein- + 10-methyl-dodecanoyl-ACP → CO2 + ACP + 12-methyl-3-oxo-tetra-decanoyl-ACP in the cytosol. 10-methyl-dodecanoyl-ACP:malonyl-[acyl-carrier-protein] C-acyltransferase (decarboxylating) (EC 2.3.1.0), encoded by MALG_RS10430 and MALG_RS09215.
- NADPH + H+ + 12-methyl-3-oxo-tetra-decanoyl-ACP ⇌ NADP + 12-methyl-3-hydroxy-tetra-decanoyl-ACP in the cytosol. 12-methyl-3-oxo-tetra-decanoyl-ACP:NADP+ oxidoreductase (EC 1.1.1.0), encoded by MALG_RS20545 and MALG_RS03665 and MALG_RS19135 and MALG_RS18290 and MALG_RS19445 and MALG_RS18605 and MALG_RS20590 and MALG_RS04730 and MALG_RS18770 and MALG_RS24965 and MALG_RS04685 and MALG_RS15060 and MALG_RS10440.
- 12-methyl-3-hydroxy-tetra-decanoyl-ACP → H2O + 12-methyl-trans-tetra-dec-2-enoyl-ACP in the cytosol. 12-methyl-3-hydroxy-tetra-decanoyl-ACP hydro-lyase (EC 4.2.1.0), no gene assigned.
- NADH + H+ + 12-methyl-trans-tetra-dec-2-enoyl-ACP → NAD + 12-methyl-tetra-decanoyl-ACP in the cytosol. 12-methyl-trans-tetra-dec-2-enoyl-ACP:NAD+ oxidoreductase (A-specific) (EC 1.3.1.0), encoded by MALG_RS07620 and MALG_RS14160.
- Malonyl-acyl-carrierprotein- + 12-methyl-tetra-decanoyl-ACP → CO2 + ACP + 14-methyl-3-oxo-hexa-decanoyl-ACP in the cytosol. 12-methyl-tetra-decanoyl-ACP:malonyl-[acyl-carrier-protein] C-acyltransferase (decarboxylating) (EC 2.3.1.0), encoded by MALG_RS10430 and MALG_RS09215.
- NADPH + H+ + 14-methyl-3-oxo-hexa-decanoyl-ACP ⇌ NADP + 14-methyl-3-hydroxy-hexa-decanoyl-ACP in the cytosol. 14-methyl-3-oxo-hexa-decanoyl-ACP:NADP+ oxidoreductase (EC 1.1.1.0), encoded by MALG_RS20545 and MALG_RS03665 and MALG_RS19135 and MALG_RS18290 and MALG_RS19445 and MALG_RS15060 and MALG_RS18605 and MALG_RS20590 and MALG_RS04730 and MALG_RS24965 and MALG_RS04685 and MALG_RS18770 and MALG_RS10440.
- 14-methyl-3-hydroxy-hexa-decanoyl-ACP → H2O + 14-methyl-trans-hexa-dec-2-enoyl-ACP in the cytosol. 14-methyl-3-hydroxy-hexa-decanoyl-ACP hydro-lyase (EC 4.2.1.0), no gene assigned.
- NADH + H+ + 14-methyl-trans-hexa-dec-2-enoyl-ACP → NAD + 14-methyl-hexa-decanoyl-ACP in the cytosol. 14-methyl-trans-hexa-dec-2-enoyl-ACP:NAD+ oxidoreductase (A-specific) (EC 1.3.1.0), encoded by MALG_RS07620 and MALG_RS14160.
- Citrate ⇌ Isocitrate in the cytosol. citrate hydroxymutase (EC 4.2.1.3), encoded by MALG_RS06525.
- NAD + (S,S)-2,3-Butanediol ⇌ NADH + H+ + (S)-Acetoin in the cytosol. (S,S)-Butane-2,3-diol:NAD+ oxidoreductase, encoded by MALG_RS21205.
- → DNA replication in the cytosol. DNA replication, encoded by MALG_RS06580 and MALG_RS21105 and MALG_RS08525 and MALG_RS00010 and MALG_RS04890 and MALG_RS07825 and MALG_RS16625 and MALG_RS09245 and MALG_RS13920 and MALG_RS07425 and MALG_RS15430 and MALG_RS00020 and MALG_RS05135 and MALG_RS01580 and MALG_RS09250 and MALG_RS17915 and MALG_RS03900 and MALG_RS00005 and MALG_RS05005.
- H2O + gly-asp-L ⇌ Glycine + L-Aspartate in the cytosol. aminopeptidase (EC 3.4.13.18), encoded by MALG_RS16295 or MALG_RS06790 or (MALG_RS21225 and MALG_RS16835) or MALG_RS11745 or MALG_RS15340.
- H2O + Gly-Phe ⇌ Glycine + L-Phenylalanine in the cytosol. Gly-Phe aminopeptidase (EC 3.4.11.2), encoded by MALG_RS16295 or MALG_RS06790 or (MALG_RS21225 and MALG_RS16835) or MALG_RS11745 or MALG_RS15340.
- H2O + L-alanylglycine ⇌ Glycine + L-Alanine in the cytosol. aminopeptidase (EC 3.4.13.18), encoded by MALG_RS16295 or MALG_RS06790 or (MALG_RS21225 and MALG_RS16835) or MALG_RS11745 or MALG_RS15340.
- H2O + Gly-Tyr ⇌ Glycine + L-Tyrosine in the cytosol. Gly-Try aminopeptidase (EC 3.4.11.2), encoded by MALG_RS16295 or MALG_RS06790 or (MALG_RS21225 and MALG_RS16835) or MALG_RS11745 or MALG_RS15340.
- H2O + Gly-Gln ⇌ Glycine + L-Glutamine in the cytosol. aminopeptidase (EC 3.4.13.18), encoded by MALG_RS16295 or MALG_RS06790 or (MALG_RS21225 and MALG_RS16835) or MALG_RS11745 or MALG_RS15340.
- H2O + Gly-Cys ⇌ Glycine + L-Cysteine in the cytosol. Gly-Cys aminopeptidase (EC 3.4.11.2), encoded by MALG_RS16295 or MALG_RS06790 or (MALG_RS21225 and MALG_RS16835) or MALG_RS11745 or MALG_RS15340.
- H2O + gly-glu-L ⇌ L-Glutamate + Glycine in the cytosol. methionyl aminopeptidase, encoded by MALG_RS16295 or MALG_RS06790 or (MALG_RS21225 and MALG_RS16835) or MALG_RS11745 or MALG_RS15340.
- ATP + L-Glutamate + 10-Formyltetrahydrofolate → ADP + Phosphate + H+ + 10-Formyl-THF-L-glutamate in the cytosol. 10-Formyltetrahydrofolate:L-glutamate ligase (ADP-forming) (EC 6.3.2.12, 6.3.2.17), encoded by MALG_RS16010.
- H2O + ala-L-glu-L ⇌ L-Glutamate + L-Alanine in the cytosol. methionyl aminopeptidase, encoded by MALG_RS16295 or MALG_RS06790 or (MALG_RS21225 and MALG_RS16835) or MALG_RS11745 or MALG_RS15340.
- 2-Oxoglutarate + 4-Hydroxy-L-glutamate ⇌ L-Glutamate + 4-Hydroxy-2-oxoglutarate in the cytosol. 4-Hydroxy-L-glutamate:2-oxoglutarate aminotransferase (EC 2.6.1.23), encoded by MALG_RS03430 and MALG_RS15260 and MALG_RS09140 and MALG_RS14815 and MALG_RS06625.
- L-Glutamate + H+ + L-3-Cyanoalanine → H2O + CO2 + gamma-Glutamyl-3-aminopropiononitrile in the cytosol. gamma-glutamyltranspeptidase family protein (EC 2.3.2.2), encoded by MALG_RS20595 and MALG_RS09530 and MALG_RS14705.
- H2O + ala-L-Thr-L ⇌ L-Alanine + L-Threonine in the cytosol. methionyl aminopeptidase, encoded by MALG_RS16295 or MALG_RS06790 or (MALG_RS21225 and MALG_RS16835) or MALG_RS11745 or MALG_RS15340.
- H2O + Ala-Gln ⇌ L-Alanine + L-Glutamine in the cytosol. aminopeptidase (EC 3.4.13.18), encoded by MALG_RS16295 or MALG_RS06790 or (MALG_RS21225 and MALG_RS16835) or MALG_RS11745 or MALG_RS15340.
- H2O + ala-L-asp-L ⇌ L-Alanine + L-Aspartate in the cytosol. aminopeptidase (EC 3.4.13.18), encoded by MALG_RS16295 or MALG_RS06790 or (MALG_RS21225 and MALG_RS16835) or MALG_RS11745 or MALG_RS15340.
- H2O + Ala-His ⇌ L-Alanine + L-Histidine in the cytosol. aminopeptidase (EC 3.4.13.18), encoded by MALG_RS16295 or MALG_RS06790 or (MALG_RS21225 and MALG_RS16835) or MALG_RS11745 or MALG_RS15340.
- H2O + H+ + met-L-ala-L ⇌ L-Alanine + L-Methionine in the cytosol. methionyl aminopeptidase, encoded by MALG_RS16295 or MALG_RS06790 or (MALG_RS21225 and MALG_RS16835) or MALG_RS11745 or MALG_RS15340.
- H2O + Gly-Met ⇌ Glycine + L-Methionine in the cytosol. aminopeptidase (EC 3.4.13.18), encoded by MALG_RS16295 or MALG_RS06790 or (MALG_RS21225 and MALG_RS16835) or MALG_RS11745 or MALG_RS15340.
- H2O + Gly-Leu ⇌ Glycine + L-Leucine in the cytosol. Gly-Leu aminopeptidase (EC 3.4.11.2), encoded by MALG_RS16295 or MALG_RS06790 or (MALG_RS21225 and MALG_RS16835) or MALG_RS11745 or MALG_RS15340.
- H2O + gly-asn-L ⇌ Glycine + L-Asparagine in the cytosol. methionyl aminopeptidase, encoded by MALG_RS16295 or MALG_RS06790 or (MALG_RS21225 and MALG_RS16835) or MALG_RS11745 or MALG_RS15340.
- O2 + L-Phenylalanine + Tetrahydrobiopterin → L-Tyrosine + 4a-Hydroxytetrahydrobiopterin in the cytosol. L-phenylalanine,tetrahydrobiopterin:oxygen oxidoreductase(4-hydroxylating) (EC 1.14.16.1), encoded by MALG_RS06995.
- 4a-Hydroxytetrahydrobiopterin ⇌ H2O + Dihydrobiopterin in the cytosol. 4a-hydroxytetrahydrobiopterin hydro-lyase (EC 4.2.1.96), encoded by MALG_RS15170.
- NAD + TTP ⇌ NADP + H+ + dTDP in the cytosol. NAD kinase (dTTP) (EC 2.7.1.23), encoded by MALG_RS03300.
- H2O + gly-pro-L → Glycine + L-Proline in the cytosol. methionyl aminopeptidase, encoded by MALG_RS16295 or MALG_RS06790 or (MALG_RS21225 and MALG_RS16835) or MALG_RS11745 or MALG_RS15340.
- O2 + 2 2-Methylbutyryl-CoA → 2 H2O + 2 Tiglyl-CoA in the cytosol. (S)-2-methylbutanoyl-CoA:oxygen 2,3-oxidoreductase (EC 1.3.99.2), encoded by (MALG_RS18845 and MALG_RS18435 and MALG_RS18955 and MALG_RS18425 and MALG_RS18470) or (MALG_RS18535 and MALG_RS09065 and MALG_RS18530 and MALG_RS18725 and MALG_RS22575 and MALG_RS18330 and MALG_RS18655 and MALG_RS18745 and MALG_RS18265 and MALG_RS18805 and MALG_RS18600 and MALG_RS01355 and MALG_RS18680 and MALG_RS18810 and MALG_RS18570 and MALG_RS18335).
- ATP + CoA + fa4 → PPi + AMP + fa4coa in the cytosol. FACOAL150(anteiso) (EC 6.2.1.3), encoded by MALG_RS14805 and MALG_RS18485 and MALG_RS19800 and MALG_RS00790 and MALG_RS18415 and MALG_RS05785 and MALG_RS00495 and MALG_RS12830 and MALG_RS18940 and MALG_RS01465.
- ATP + H2CO3 + AIR → ADP + Phosphate + H+ + 5'-Phosphoribosyl-4-carboxy-5-aminoimidazole in the cytosol. NCAIR synthetase and NCAIR mutase, encoded by MALG_RS13975 and MALG_RS13970.
- NADH + H+ + 14-methyl-trans-pentadec-2-enoyl-ACP → NAD + 14-methyl-pentadecanoyl-ACP in the cytosol. 14-methyl-trans-pentadec-2-enoyl-ACP:NAD+ oxidoreductase (A-specific) (EC 1.3.1.0), encoded by MALG_RS07620 and MALG_RS14160.
- H2O + AIR ⇌ 0.5 O2 + Phosphate + H+ + Glycolaldehyde + Toxopyrimidine in the cytosol. 4-amino-5-hydroxymethyl-2-methylpyrimidine synthetase, encoded by MALG_RS17975 and MALG_RS23590.
- Acetyl-CoA + Carboxybiotin-carboxyl-carrier protein → Malonyl-CoA + Holo-[carboxylase] in the cytosol. Acetyl-CoA:carbon-dioxide ligase (ADP-forming) (EC 6.4.1.2), encoded by MALG_RS16005 and MALG_RS14770.
- NADH + H+ + 10-methyl-trans-undec-2-enoyl-ACP → NAD + 10-methyl-undecanoyl-ACP in the cytosol. 10-methyl-trans-undec-2-enoyl-ACP:NAD+ oxidoreductase (A-specific) (EC 1.3.1.0), encoded by MALG_RS07620 and MALG_RS14160.
- Malonyl-acyl-carrierprotein- + 10-methyl-undecanoyl-ACP → CO2 + ACP + 12-methyl-3-oxo-tridecanoyl-ACP in the cytosol. 10-methyl-undecanoyl-ACP:malonyl-[acyl-carrier-protein] C-acyltransferase (decarboxylating) (EC 2.3.1.0), encoded by MALG_RS10430 and MALG_RS09215.
- NADPH + H+ + 12-methyl-3-oxo-tridecanoyl-ACP ⇌ NADP + 12-methyl-3-hydroxy-tridecanoyl-ACP in the cytosol. 12-methyl-3-oxo-tridecanoyl-ACP:NADP+ oxidoreductase (EC 1.1.1.0), encoded by MALG_RS20545 and MALG_RS03665 and MALG_RS19135 and MALG_RS18290 and MALG_RS19445 and MALG_RS15060 and MALG_RS18605 and MALG_RS20590 and MALG_RS04730 and MALG_RS24965 and MALG_RS04685 and MALG_RS18770 and MALG_RS10440.
- NADH + H+ + 6-methyl-trans-hept-2-enoyl-ACP → NAD + 6-methyl-heptanoyl-ACP in the cytosol. 6-methyl-trans-hept-2-enoyl-ACP:NAD+ oxidoreductase (A-specific) (EC 1.3.1.0), encoded by MALG_RS07620 and MALG_RS14160.
- Malonyl-acyl-carrierprotein- + 6-methyl-heptanoyl-ACP → CO2 + ACP + 8-methyl-3-oxo-nonanoyl-ACP in the cytosol. 6-methyl-heptanoyl-ACP:malonyl-[acyl-carrier-protein] C-acyltransferase (decarboxylating) (EC 2.3.1.0), encoded by MALG_RS10430 and MALG_RS09215.
- NADPH + H+ + 8-methyl-3-oxo-nonanoyl-ACP ⇌ NADP + 8-methyl-3-hydroxy-nonanoyl-ACP in the cytosol. 8-methyl-3-oxo-nonanoyl-ACP:NADP+ oxidoreductase (EC 1.1.1.0), encoded by MALG_RS20545 and MALG_RS03665 and MALG_RS19135 and MALG_RS18290 and MALG_RS19445 and MALG_RS15060 and MALG_RS18605 and MALG_RS20590 and MALG_RS04730 and MALG_RS24965 and MALG_RS04685 and MALG_RS18770 and MALG_RS10440.
- H+ + dATP + GMP ⇌ GDP + dADP in the cytosol. guanylate kinase (GMP:dATP), encoded by MALG_RS24720 and MALG_RS08680.
- → RNA transcription in the cytosol. RNA transcription, encoded by MALG_RS16885 and MALG_RS17465 and MALG_RS14385 and MALG_RS02310 and MALG_RS14525 and MALG_RS03805 and MALG_RS14520 and MALG_RS05010 and MALG_RS15745.
- 2 H2O + Arabinan → 3 L-Arabinose in the cytosol. alpha-N-arabinofuranosidase (EC 3.2.1.55), encoded by MALG_RS21935.
- O2 + 4 H+ + 4 Cytochrome c2+ ⇌ 2 H2O + 4 Cytochrome c3+ in the cytosol. Ferrocytochrome-c:oxygen oxidoreductase (EC 1.7.2.1, 1.9.3.1), encoded by (MALG_RS02705 and MALG_RS07715) or MALG_RS03380 or (MALG_RS07720 and MALG_RS10560) or MALG_RS03390 or MALG_RS03395 or (MALG_RS07720 and MALG_RS02725).
- H2O + NAD + Aminoacetaldehyde → NADH + Glycine + 2 H+ in the cytosol. aldehyde dehydrogenase (aminoacetaldehyde, NAD), encoded by MALG_RS05620 and MALG_RS03760 and MALG_RS00310 and MALG_RS23460 and MALG_RS23630 and MALG_RS21585 and MALG_RS18675 and MALG_RS23940 and MALG_RS01895 and MALG_RS04655 and MALG_RS03700 and MALG_RS16830 and MALG_RS16940 and MALG_RS09745.
- H2O + Ala-Leu → L-Alanine + L-Leucine in the cytosol. aminopeptidase (EC 3.4.13.18), encoded by MALG_RS16295 or MALG_RS06790 or (MALG_RS21225 and MALG_RS16835) or MALG_RS11745 or MALG_RS15340.
- ATP + CoA + fa12 → PPi + AMP + fa12coa in the cytosol. FACOAL170(anteiso) (EC 6.2.1.3), encoded by MALG_RS14805 and MALG_RS18485 and MALG_RS19800 and MALG_RS01465 and MALG_RS18415 and MALG_RS05785 and MALG_RS00495 and MALG_RS12830 and MALG_RS18940 and MALG_RS00790.
- O2 + 2-Octaprenyl-6-methoxyphenol → H2O + 2-Octaprenyl-6-methoxy-1,4-benzoquinone in the cytosol. 2-octaprenyl-6-methoxyphenol hydroxylase, encoded by MALG_RS10600.
- → Protein biosynthesis in the cytosol. Protein biosynthesis, encoded by MALG_RS14380 and MALG_RS02240 and MALG_RS04100 and MALG_RS10460 and MALG_RS14475 and MALG_RS14460 and MALG_RS02205 and MALG_RS02250 and MALG_RS15865 and MALG_RS05045 and MALG_RS01735 and MALG_RS13720 and MALG_RS14450 and MALG_RS02235 and MALG_RS14480 and MALG_RS14445 and MALG_RS08755 and MALG_RS02230 and MALG_RS06635 and MALG_RS03820 and MALG_RS06850 and MALG_RS02225 and MALG_RS01730 and MALG_RS00450 and MALG_RS04095 and MALG_RS14560 and MALG_RS12425 and MALG_RS07745 and MALG_RS02540 and MALG_RS14540 and MALG_RS03795 and MALG_RS10465 and MALG_RS14440 and MALG_RS16800 and MALG_RS06630 and MALG_RS02245 and MALG_RS02770 and MALG_RS02320 and MALG_RS14615 and MALG_RS17880 and MALG_RS10665 and MALG_RS02955 and MALG_RS01740 and MALG_RS07740 and MALG_RS03250 and MALG_RS02220 and MALG_RS16575 and MALG_RS02305 and MALG_RS07675 and MALG_RS10020 and MALG_RS14500 and MALG_RS02255 and MALG_RS01780 and MALG_RS14470 and MALG_RS09265 and MALG_RS15460 and MALG_RS10675 and MALG_RS06465 and MALG_RS10455 and MALG_RS14535 and MALG_RS04115 and MALG_RS14485 and MALG_RS14455 and MALG_RS01615 and MALG_RS02275 and MALG_RS03800 and MALG_RS14505 and MALG_RS05360 and MALG_RS02300 and MALG_RS02215 and MALG_RS09205 and MALG_RS01235 and MALG_RS02210 and MALG_RS04875 and MALG_RS08270.
- H2O + Adenosine 3-5-bisphosphate → Phosphate + AMP in the cytosol. Adenosine 3',5'-bisphosphate 3'-phosphohydrolase (EC 3.1.3.7), encoded by MALG_RS15610.
- NADH + H+ + (2E)-Decenoyl-CoA → NAD + Decanoyl-CoA in the cytosol. acyl-CoA dehydrogenase (decanoyl-CoA), encoded by MALG_RS18845 and MALG_RS18435 and MALG_RS18955 and MALG_RS18425 and MALG_RS18470.
- 45 UDPglucuronate + 45 UDP-N-acetyl-D-galactosamine ⇌ 45 UDP + 45 UMP + teichuronic acid (GlcA + GalNac, 45 repeating unit) in the cytosol. teichuronic acid (n=45), unlinked, GalNAc-GlcA repeated, encoded by MALG_RS24910.
- ALCTT ⇌ 2-Oxo-3-hydroxyisovalerate in the cytosol. 2-Acetolactate methylmutase (EC 5.4.99.3), encoded by MALG_RS10615.
- hexadecanoyl-acp + Malonyl-acyl-carrierprotein- → CO2 + ACP + 3-Oxooctodecanoyl-ACP in the cytosol. 3-Oxooctodecanoyl-ACP:malonyl-[acyl-carrier-protein] C-acyltransferase (decarboxylating) (EC 2.3.1.0), encoded by MALG_RS10430 and MALG_RS09215.
- NADPH + H+ + 3-Oxooctodecanoyl-ACP ⇌ NADP + 3-Hydroxyoctodecanoyl-ACP in the cytosol. 3-Hydroxyoctodecanoyl-ACP:NADP+ oxidoreductase (EC 1.1.1.0), encoded by MALG_RS20545 and MALG_RS03665 and MALG_RS19135 and MALG_RS18290 and MALG_RS19445 and MALG_RS15060 and MALG_RS18605 and MALG_RS04730 and MALG_RS20590 and MALG_RS24965 and MALG_RS04685 and MALG_RS18770 and MALG_RS10440.
- H2O + 5-Hydroxyisourate → CO2 + H+ + (R)-Allantoin in the cytosol. rxn04132, no gene assigned.
- D-mannose-6-phosphate ⇌ D-fructose-6-phosphate in the cytosol. D-mannose-6-phosphate aldose-ketose-isomerase (EC 5.3.1.8), encoded by MALG_RS13640 and MALG_RS24850 and MALG_RS12650.
- ATP + D-Fructose ⇌ ADP + H+ + D-fructose-6-phosphate in the cytosol. ATP:D-fructose 6-phosphotransferase (EC 2.7.1.1, 2.7.1.4), encoded by MALG_RS15955 and MALG_RS12960.
- D-glucose-6-phosphate ⇌ D-fructose-6-phosphate in the cytosol. D-glucose-6-phosphate aldose-ketose-isomerase (EC 5.3.1.9), encoded by MALG_RS10130.
- ATP + DKH ⇌ ADP + H+ + DKHP in the cytosol. ATP:5-dehydro-2-deoxy-D-gluconate 6-phosphotransferase, encoded by MALG_RS24050 and MALG_RS10975 and MALG_RS10990 and MALG_RS24055 and MALG_RS20445.
- ATP + CoA + fa1 → PPi + AMP + fa1coa in the cytosol. FACOAL140(ISO) (EC 6.2.1.3), encoded by MALG_RS14805 and MALG_RS18485 and MALG_RS19800 and MALG_RS01465 and MALG_RS18415 and MALG_RS05785 and MALG_RS00495 and MALG_RS12830 and MALG_RS18940 and MALG_RS00790.
- H2O + alpha-Methyl-D-glucoside ⇌ D-Glucose + Methanol in the cytosol. beta-glucosidase (methyl-alpha-D-glucoside) (EC 3.2.1.21), encoded by MALG_RS13915.
- D-Glucose ⇌ D-Fructose in the cytosol. D-glucose aldose-ketose-isomerase (EC 5.3.1.5), encoded by MALG_RS19515 and MALG_RS19925.
- H2O + beta-Methylglucoside ⇌ D-Glucose + Methanol in the cytosol. beta-glucosidase (EC 3.2.1.21), encoded by MALG_RS13915.
- NADH + H+ + 4-methyl-trans-pent-2-enoyl-ACP → NAD + 4-methyl-pentanoyl-ACP in the cytosol. 4-methyl-trans-pent-2-enoyl-ACP:NAD+ oxidoreductase (A-specific) (EC 1.3.1.0), encoded by MALG_RS07620 and MALG_RS14160.
- Malonyl-acyl-carrierprotein- + 4-methyl-pentanoyl-ACP → CO2 + ACP + 6-methyl-3-oxo-heptanoyl-ACP in the cytosol. 4-methyl-pentanoyl-ACP:malonyl-[acyl-carrier-protein] C-acyltransferase (decarboxylating) (EC 2.3.1.0), encoded by MALG_RS10430 and MALG_RS09215.
- NADPH + H+ + 6-methyl-3-oxo-heptanoyl-ACP ⇌ NADP + 6-methyl-3-hydroxy-heptanoyl-ACP in the cytosol. 6-methyl-3-oxo-heptanoyl-ACP:NADP+ oxidoreductase (EC 1.1.1.0), encoded by MALG_RS20545 and MALG_RS03665 and MALG_RS19135 and MALG_RS18290 and MALG_RS19445 and MALG_RS15060 and MALG_RS18605 and MALG_RS20590 and MALG_RS04730 and MALG_RS24965 and MALG_RS04685 and MALG_RS18770 and MALG_RS10440.
- NADH + H+ + 12-methyl-trans-tridec-2-enoyl-ACP → NAD + 12-methyl-tridecanoyl-ACP in the cytosol. 12-methyl-trans-tridec-2-enoyl-ACP:NAD+ oxidoreductase (A-specific) (EC 1.3.1.0), encoded by MALG_RS07620 and MALG_RS14160.
- Malonyl-acyl-carrierprotein- + 12-methyl-tridecanoyl-ACP → CO2 + ACP + 14-methyl-3-oxo-pentadecanoyl-ACP in the cytosol. 12-methyl-tridecanoyl-ACP:malonyl-[acyl-carrier-protein] C-acyltransferase (decarboxylating) (EC 2.3.1.0), encoded by MALG_RS10430 and MALG_RS09215.
- NADPH + H+ + 14-methyl-3-oxo-pentadecanoyl-ACP ⇌ NADP + 14-methyl-3-hydroxy-pentadecanoyl-ACP in the cytosol. 14-methyl-3-oxo-pentadecanoyl-ACP:NADP+ oxidoreductase (EC 1.1.1.0), encoded by MALG_RS20545 and MALG_RS03665 and MALG_RS19135 and MALG_RS18290 and MALG_RS19445 and MALG_RS18605 and MALG_RS20590 and MALG_RS04730 and MALG_RS18770 and MALG_RS24965 and MALG_RS04685 and MALG_RS15060 and MALG_RS10440.
- H2O + Glycerone-phosphate → Phosphate + Glycerone in the cytosol. Glycerone phosphate phosphohydrolase (alkaline optimum) (EC 3.1.3.1, 3.1.3.2), encoded by MALG_RS25160 and MALG_RS08885 and MALG_RS25005 and MALG_RS24865 and MALG_RS02025 and MALG_RS08555 and MALG_RS16795 and MALG_RS16225 and MALG_RS12535.
- H+ + Glycerol-3-phosphate + Palmitoyl-CoA → CoA + 1-hexadecanoyl-sn-glycerol 3-phosphate in the cytosol. glycerol-3-phosphate: acyl-coa acyltransferase (16:0) (EC 2.3.1.15), encoded by MALG_RS09210 and MALG_RS02470.
- Palmitoyl-CoA + 1-hexadecanoyl-sn-glycerol 3-phosphate → CoA + 1,2-dihexadecanoyl-sn-glycerol 3-phosphate in the cytosol. palmitoyl-1-acylglycerol-3-phosphate O-acyltransferase (EC 2.3.1.51), encoded by MALG_RS07785.
- ATP + CoA + fa11 → PPi + AMP + fa11coa in the cytosol. FACOAL170(ISO) (EC 6.2.1.3), encoded by MALG_RS14805 and MALG_RS18485 and MALG_RS19800 and MALG_RS00790 and MALG_RS18415 and MALG_RS05785 and MALG_RS00495 and MALG_RS12830 and MALG_RS18940 and MALG_RS01465.
- ATP + CoA + fa3 → PPi + AMP + fa3coa in the cytosol. FACOAL150(ISO) (EC 6.2.1.3), encoded by MALG_RS14805 and MALG_RS18485 and MALG_RS19800 and MALG_RS01465 and MALG_RS18415 and MALG_RS05785 and MALG_RS00495 and MALG_RS12830 and MALG_RS18940 and MALG_RS00790.
- NAD + Dihydrolipoamide ⇌ NADH + H+ + Lipoamide in the cytosol. Dihydrolipoamide:NAD+ oxidoreductase (EC 1.8.1.4), encoded by MALG_RS22600 or (MALG_RS10030 and MALG_RS01350) or MALG_RS13520 or MALG_RS04965.
- NADH + H+ + 8-methyl-trans-non-2-enoyl-ACP → NAD + 8-methyl-nonanoyl-ACP in the cytosol. 8-methyl-trans-non-2-enoyl-ACP:NAD+ oxidoreductase (A-specific) (EC 1.3.1.0), encoded by MALG_RS07620 and MALG_RS14160.
- Malonyl-acyl-carrierprotein- + 8-methyl-nonanoyl-ACP → CO2 + ACP + 10-methyl-3-oxo-undecanoyl-ACP in the cytosol. 8-methyl-nonanoyl-ACP:malonyl-[acyl-carrier-protein] C-acyltransferase (decarboxylating) (EC 2.3.1.0), encoded by MALG_RS10430 and MALG_RS09215.
- NADPH + H+ + 10-methyl-3-oxo-undecanoyl-ACP ⇌ NADP + 10-methyl-3-hydroxy-undecanoyl-ACP in the cytosol. 10-methyl-3-oxo-undecanoyl-ACP:NADP+ oxidoreductase (EC 1.1.1.0), encoded by MALG_RS20545 and MALG_RS03665 and MALG_RS19135 and MALG_RS18290 and MALG_RS19445 and MALG_RS15060 and MALG_RS18605 and MALG_RS20590 and MALG_RS04730 and MALG_RS24965 and MALG_RS04685 and MALG_RS18770 and MALG_RS10440.
- Phosphate + Glycogen ⇌ Glucose-1-phosphate + glycogen(n-1) in the cytosol. 1,4-alpha-glucan-branching enzyme, encoded by MALG_RS09655.
- NADH + H+ + (2E)-Dodecenoyl-CoA → NAD + Lauroyl-CoA in the cytosol. acyl-CoA dehydrogenase (dodecanoyl-CoA), encoded by MALG_RS18845 and MALG_RS18435 and MALG_RS18955 and MALG_RS18425 and MALG_RS18470.
- H2O + 5-Hydroxyisourate → CO2 + H+ + Allantoin in the cytosol. rxn04133, no gene assigned.
- H2O + Acetamide → NH3 + Acetate in the cytosol. Acetamide amidohydrolase (EC 3.5.1.4), encoded by MALG_RS04420 and MALG_RS05590 and MALG_RS17295.
- NADP + Protein dithiol ⇌ NADPH + H+ + Protein disulfide in the cytosol. protein-dithiol:NADP+ oxidoreductase (EC 1.8.1.8), encoded by MALG_RS11055.
- H2O + Cystathionine → NH3 + Pyruvate + Homocysteine in the cytosol. Cystathionine L-homocysteine-lyase (deaminating) (EC 4.4.1.8), encoded by MALG_RS05720.
- TPP + ALCTT ⇌ Pyruvate + 2-Hydroxyethyl-ThPP in the cytosol. 2-Acetolactate pyruvate-lyase (carboxylating) (EC 2.2.1.6), encoded by MALG_RS09960 and MALG_RS09955.
- 2-Oxobutyrate + 2-Hydroxyethyl-ThPP ⇌ TPP + 2-Aceto-2-hydroxybutanoate in the cytosol. (S)-2-Aceto-2-hydroxybutanoate pyruvate-lyase (carboxylating) (EC 2.2.1.6), encoded by MALG_RS09955 and MALG_RS09960.
- NADH + H+ + trans-Octodec-2-enoyl-ACP → NAD + Octodecanoyl-ACP in the cytosol. trans-Octodec-2-enoyl-ACP:NAD+ oxidoreductase (A-specific) (EC 1.3.1.0), encoded by MALG_RS07620 and MALG_RS14160.
- O2 + 2 Isobutyryl-CoA → 2 H2O + 2 Methacrylyl-CoA in the cytosol. 2-Methylpropanoyl-CoA:oxygen 2,3-oxidoreductase (EC 1.3.99.2), encoded by MALG_RS18535 and MALG_RS09065 and MALG_RS18530 and MALG_RS18725 and MALG_RS18745 and MALG_RS18655 and MALG_RS18330 and MALG_RS22575 and MALG_RS18265 and MALG_RS18805 and MALG_RS18600 and MALG_RS01355 and MALG_RS18680 and MALG_RS18810 and MALG_RS18570 and MALG_RS18335.
- Isopentenyldiphosphate + all-trans-Heptaprenyl diphosphate → PPi + H+ + Farnesylfarnesylgeraniol in the cytosol. rxn12008 (EC 2.5.1.-), no gene assigned.
- 2-Oxoglutarate + H+ + Isochorismate → CO2 + Pyruvate + SHCHC in the cytosol. menaquinone biosynthesis protein-related (EC 2.5.1.64, 4.1.1.71, 4.1.3.-), no gene assigned.
- H2O + trdox + Peptide-L-methionine ⇌ trdrd + Peptide-L-methionine (R)-S-oxide in the cytosol. peptide-methionine:thioredoxin-disulfide S-oxidoreductase (EC 1.8.4.12), encoded by MALG_RS14875 and MALG_RS05340.
- H2O2 + trdrd → 2 H2O + trdox in the cytosol. hydrogen peroxide reductase (thioredoxin) (EC 1.11.1.-), encoded by MALG_RS13245.
- S-Adenosyl-L-methionine + Putrescine → CO2 + 5-Methylthioadenosine + Spermidine in the cytosol. Spermidine synthase, no gene assigned.
- H+ + 5-Methylthioadenosine + L-Homoserine → H2O + S-Adenosyl-L-methionine in the cytosol. S-Adenosyl-L-methionine hydrolase (EC 3.3.1.2), no gene assigned.